Naphthalene degradation in Staphylococcus aureus subsp aureus 21259
Subsystem of AGORA2 Staphylococcus aureus subsp aureus 21259, a genome-scale metabolic model of Staphylococcus aureus subsp aureus 21259, version 2.01. It holds 3 reactions and 1 gene.

1. salicylate,NADH:oxygen oxidoreductase, EC 1.14.13.1
   4-Hydroxymethylsalicylate + 2 H+ + NADH + O2 → 4-Hydroxymethylcatechol + CO2 + H2O + NAD+  (cytosol)
   Genes: SA21259_RS10495

2. salicylate,NADH:oxygen oxidoreductase, EC 1.14.13.1
   2 H+ + m-Cresotic acid + NADH + O2 → 4-Methylcatechol + CO2 + H2O + NAD+  (cytosol)
   Genes: SA21259_RS10495

3. salicylate,NADH:oxygen oxidoreductase, EC 1.14.13.1
   3-Methylsalicylate + 2 H+ + NADH + O2 → 3-Methylcatechol + CO2 + H2O + NAD+  (cytosol)
   Genes: SA21259_RS10495